# Ketogluconate Metabolism (SMP0461150)

Organism: Campylobacter hominis ATCC BAA-381
Category: Metabolite Pathway / Metabolic
Propagated by homology from SMP0002017

## Summary
The ketogluconate metabolism starts with the degradation of 2,5-didehydro-D-gluconate either through a NADPH dependent 2,5-diketo-D-gluconate reductase resulting in the release of a NADP and 5-dehydro-D-gluconate or through a NADPH dependent 2,5-diketo-D-gluconate reductase protein complex resulting in the release of a NADP and a 2-keto-L-gulonate. The 2-keto-L-gulonate interacts with a NADPH 2-keto-L-gulonate reductase resulting in a NADP and a L-idonate. The L-idonate interacts with a NADP L-idonate 5-dehydrogenase resulting in the release of hydrogen ion, a NADPH and a 5-dehydro-D-gluconate. The 5-dehydro-D-gluconate interacts with a NADPH driven 5-keto-D-gluconate 5-reductase resulting in the release of a NADP and a D-gluconate. The other way to produce D-gluconate is by having 2,5-Didehydro-D-gluconate interacting with a NADPH and hydrogen ion resulting in the release of a NADP and a 2-keto-D-gluconate which then interact with NADPH a 2-keto-D-gluconate reductase resulting in a NADP and a D-gluconate The D-gluconate is phosphorylated by an ATP driven D-gluconate kinase resulting in a ADP, a hydrogen ion and a D-gluconate 6-phosphate. This compound can either join the Entner-Doudoroff pathway or be metabolized by a NADP dependent 6-phosphogluconate dehydrogenase resulting in a NADPH, a carbon dioxide and a D-ribulose 5-phosphate. The Entner-doudoroff pathway is dehydrated by a phosphogluconate dehydratase resulting in a water molecule and a 2-dehydro-3-deoxy-D-gluconate 6-phosphate. This compound then interacts with a 2-keto-3-deoxygluconate 6-phosphate aldolase resulting in a D-glyceraldehyde 3-phosphate and a pyruvic acid. The d-glyceraldehyde 3-phosphate is incorporated into a glycolysis while the pyruvic acid is decarboxylated into acetyl CoA